A KEGG organism pathway
Organism: Nitratidesulfovibrio vulgaris DP4 (Prokaryotes > Bacteria > Thermodesulfobacteriota > Nitratidesulfovibrio)
Genes are placed on KEGG's reference pathway by orthology. The organism may not use every step.

## Reaction sequence 1 (genes listed for only part of it)
Step 1: L-Valine <=> 3-Methyl-2-oxobutanoic acid. L-Valine + 2-Oxoglutarate <=> 3-Methyl-2-oxobutanoic acid + L-Glutamate (R01214, EC 2.6.1.42). Catalysed by branched-chain amino acid aminotransferase: Dvul_0190, Dvul_0329.
Step 2: 3-Methyl-2-oxobutanoic acid => 2-Dehydropantoate. 5,10-Methylenetetrahydrofolate + 3-Methyl-2-oxobutanoic acid + H2O <=> Tetrahydrofolate + 2-Dehydropantoate (R01226, EC 2.1.2.11). Catalysed by 3-methyl-2-oxobutanoate hydroxymethyltransferase: Dvul_0789.
Step 3: 2-Dehydropantoate <=> (R)-Pantoate. Reaction R02472. No gene is listed for this step.
Step 4: New starting compound: L-Aspartate => beta-Alanine. Reaction R00489. No gene is listed for this step.
Step 5: (R)-Pantoate + beta-Alanine => Pantothenate. ATP + (R)-Pantoate + beta-Alanine <=> AMP + Diphosphate + Pantothenate (R02473, EC 6.3.2.1). Catalysed by pantoate--beta-alanine ligase: Dvul_0787.

## Further reactions
D-4'-Phosphopantothenate => (R)-4'-Phosphopantothenoyl-L-cysteine. CTP + D-4'-Phosphopantothenate + L-Cysteine <=> CMP + Diphosphate + (R)-4'-Phosphopantothenoyl-L-cysteine (R04231, EC 6.3.2.5). Catalysed by phosphopantothenoylcysteine decarboxylase / phosphopantothenate---cysteine ligase: Dvul_0041.
(R)-4'-Phosphopantothenoyl-L-cysteine => Pantetheine 4'-phosphate. (R)-4'-Phosphopantothenoyl-L-cysteine <=> Pantetheine 4'-phosphate + CO2 (R03269, EC 4.1.1.36). Catalysed by phosphopantothenoylcysteine decarboxylase / phosphopantothenate---cysteine ligase: Dvul_0041.
Pantetheine 4'-phosphate <=> Dephospho-CoA. ATP + Pantetheine 4'-phosphate <=> Diphosphate + Dephospho-CoA (R03035, EC 2.7.7.3). Catalysed by pantetheine-phosphate adenylyltransferase: Dvul_1599.
Pantothenate => D-4'-Phosphopantothenate. ATP + Pantothenate <=> ADP + D-4'-Phosphopantothenate (R03018, EC 2.7.1.33). Catalysed by type III pantothenate kinase: Dvul_2660.
Pantetheine 4'-phosphate <=> Dephospho-CoA. Dephospho-CoA + H2O <=> Pantetheine 4'-phosphate + AMP (R03036, EC 3.6.1.9). Catalysed by nucleoside triphosphate diphosphatase: Dvul_1871.
CoA + Apo-[acyl-carrier protein] => Acyl-carrier protein + Adenosine 3',5'-bisphosphate. CoA + Apo-[acyl-carrier protein] <=> Adenosine 3',5'-bisphosphate + Acyl-carrier protein (R01625, EC 2.7.8.7). Catalysed by holo-[acyl-carrier protein] synthase: Dvul_1255.
Pyruvate => (S)-2-Acetolactate. (S)-2-Acetolactate + CO2 <=> 2 Pyruvate (R00226, EC 2.2.1.6). Catalysed by acetolactate synthase I/II/III large subunit: Dvul_0101, Dvul_1692, Dvul_2624; acetolactate synthase I/III small subunit: Dvul_1691, Dvul_2332, Dvul_2623.
(S)-2-Acetolactate => (R)-2,3-Dihydroxy-3-methylbutanoate. (R)-2,3-Dihydroxy-3-methylbutanoate + NADP+ <=> (S)-2-Acetolactate + NADPH + H+ (R04439, EC 1.1.1.86). Catalysed by ketol-acid reductoisomerase: Dvul_1690.
(R)-2,3-Dihydroxy-3-methylbutanoate => 3-Methyl-2-oxobutanoic acid. (R)-2,3-Dihydroxy-3-methylbutanoate <=> 3-Methyl-2-oxobutanoic acid + H2O (R04441, EC 4.2.1.9). Catalysed by dihydroxy-acid dehydratase: Dvul_0024.
Pantetheine => Pantetheine 4'-phosphate. ATP + Pantetheine <=> ADP + Pantetheine 4'-phosphate (R02971, EC 2.7.1.33). Catalysed by type III pantothenate kinase: Dvul_2660.
N-((R)-Pantothenoyl)-L-cysteine => (R)-4'-Phosphopantothenoyl-L-cysteine. ATP + N-((R)-Pantothenoyl)-L-cysteine <=> ADP + (R)-4'-Phosphopantothenoyl-L-cysteine (R04391, EC 2.7.1.33). Catalysed by type III pantothenate kinase: Dvul_2660.

This pathway is Pantothenate and CoA biosynthesis - Nitratidesulfovibrio vulgaris DP4.
KEGG pathway dvl00770
Class: Metabolism > Metabolism of cofactors and vitamins

## Modules complete in this genome
Valine/isoleucine biosynthesis, pyruvate => valine / 2-oxobutanoate => isoleucine (M00019)
